One subsystem of Aliivibrio_salmonicida_A_A32_bc76__testmultiplegenomes_RAST_fbamodel_SEED_model (TheMEMOLab/SalmonMicrobialGenomeAtlas_SMGA), a genome-scale metabolic model of Aliivibrio salmonicida: 14 reactions and 21 genes.
The model file names no subsystems; reactions are grouped by the subsystem or pathway that their identifiers have in BiGG, VMH, KEGG or MetaCyc, so a group may be only a fragment of its pathway.

1. NADPH:NAD+ oxidoreductase (B-specific), EC 1.6.1.1, 1.6.1.2, 1.6.1.3
   NAD + NADPH -> NADH + NADP  (cytosol_0)
   Genes: Aliivibrio_salmonicida_A_A32_bc76__testmultiplegenomes.RAST.CDS.3249 or Aliivibrio_salmonicida_A_A32_bc76__testmultiplegenomes.RAST.CDS.2698 or Aliivibrio_salmonicida_A_A32_bc76__testmultiplegenomes.RAST.CDS.3249 or Aliivibrio_salmonicida_A_A32_bc76__testmultiplegenomes.RAST.CDS.3248

2. ATP:NAD+ 2'-phosphotransferase, EC 2.7.1.23
   ATP + NAD <-> NADP + ADP + H+  (cytosol_0)
   Genes: Aliivibrio_salmonicida_A_A32_bc76__testmultiplegenomes.RAST.CDS.2296

3. NAD+ phosphohydrolase, EC 3.6.1.22, 3.6.1.9
   H2O + NAD -> AMP + 2 H+ + Nicotinamide ribonucleotide  (cytosol_0)
   Genes: Aliivibrio_salmonicida_A_A32_bc76__testmultiplegenomes.RAST.CDS.2664 or Aliivibrio_salmonicida_A_A32_bc76__testmultiplegenomes.RAST.CDS.2663

4. Nicotinamide ribonucleotide phosphohydrolase, EC 3.1.3.5
   H2O + Nicotinamide ribonucleotide -> Phosphate + N-Ribosylnicotinamide  (cytosol_0)
   Genes: (Aliivibrio_salmonicida_A_A32_bc76__testmultiplegenomes.RAST.CDS.787 or Aliivibrio_salmonicida_A_A32_bc76__testmultiplegenomes.RAST.CDS.3546 or Aliivibrio_salmonicida_A_A32_bc76__testmultiplegenomes.RAST.CDS.1096 or Aliivibrio_salmonicida_A_A32_bc76__testmultiplegenomes.RAST.CDS.1097) or Aliivibrio_salmonicida_A_A32_bc76__testmultiplegenomes.RAST.CDS.2343

5. N-Ribosylnicotinamide:orthophosphate ribosyltransferase, EC 2.4.2.1
   Phosphate + N-Ribosylnicotinamide <-> H+ + Nicotinamide + Ribose 1-phosphate  (cytosol_0)
   Genes: (Aliivibrio_salmonicida_A_A32_bc76__testmultiplegenomes.RAST.CDS.3539 or Aliivibrio_salmonicida_A_A32_bc76__testmultiplegenomes.RAST.CDS.506) or Aliivibrio_salmonicida_A_A32_bc76__testmultiplegenomes.RAST.CDS.1509

6. Nicotinate D-ribonucleoside:orthophosphate ribosyltransferase, EC 2.4.2.1
   Phosphate + Nicotinate D-ribonucleoside <-> H+ + Niacin + Ribose 1-phosphate  (cytosol_0)
   Genes: Aliivibrio_salmonicida_A_A32_bc76__testmultiplegenomes.RAST.CDS.3539 or Aliivibrio_salmonicida_A_A32_bc76__testmultiplegenomes.RAST.CDS.506

7. Nicotinamide-D-ribonucleotide amidohydrolase, EC 3.5.1.42
   H2O + Nicotinamide ribonucleotide <-> NH3 + Nicotinate ribonucleotide  (cytosol_0)
   Genes: Aliivibrio_salmonicida_A_A32_bc76__testmultiplegenomes.RAST.CDS.518

8. Nicotinate D-ribonucleotide phosphohydrolase, EC 3.1.3.5
   H2O + Nicotinate ribonucleotide -> Phosphate + Nicotinate D-ribonucleoside  (cytosol_0)
   Genes: Aliivibrio_salmonicida_A_A32_bc76__testmultiplegenomes.RAST.CDS.2343 or (Aliivibrio_salmonicida_A_A32_bc76__testmultiplegenomes.RAST.CDS.1097 or Aliivibrio_salmonicida_A_A32_bc76__testmultiplegenomes.RAST.CDS.1096 or Aliivibrio_salmonicida_A_A32_bc76__testmultiplegenomes.RAST.CDS.3546 or Aliivibrio_salmonicida_A_A32_bc76__testmultiplegenomes.RAST.CDS.787) or (Aliivibrio_salmonicida_A_A32_bc76__testmultiplegenomes.RAST.CDS.2343 or Aliivibrio_salmonicida_A_A32_bc76__testmultiplegenomes.RAST.CDS.45)

9. ATP:nicotinamide-nucleotide adenylyltransferase, EC 2.7.7.1, 2.7.7.18
   ATP + Nicotinate ribonucleotide <-> PPi + Deamido-NAD  (cytosol_0)
   Genes: Aliivibrio_salmonicida_A_A32_bc76__testmultiplegenomes.RAST.CDS.3264

10. deamido NAD plus ammonia ligase AMP forming, EC 6.3.1.5, 6.3.5.1
   ATP + NH3 + Deamido-NAD -> NAD + PPi + AMP + 2 H+  (cytosol_0)
   Genes: Aliivibrio_salmonicida_A_A32_bc76__testmultiplegenomes.RAST.CDS.3265

11. ATP:nicotinamide-nucleotide adenylyltransferase, EC 2.7.7.1, 2.7.7.18
   ATP + Nicotinamide ribonucleotide -> NAD + PPi  (cytosol_0)
   Genes: Aliivibrio_salmonicida_A_A32_bc76__testmultiplegenomes.RAST.CDS.3264

12. L aspartate oxygen oxidoreductase, EC 1.4.3.16
   O2 + L-Aspartate -> H2O2 + H+ + Iminoaspartate  (cytosol_0)
   Genes: Aliivibrio_salmonicida_A_A32_bc76__testmultiplegenomes.RAST.CDS.2367

13. glycerone phosphate iminosuccinate alkyltransferase cyclizing, EC 2.5.1.72
   Glycerone-phosphate + Iminoaspartate -> 2 H2O + Phosphate + Quinolinate  (cytosol_0)
   Genes: Aliivibrio_salmonicida_A_A32_bc76__testmultiplegenomes.RAST.CDS.1834

14. Nicotinate nucleotide pyrophosphate phosphoribosyltransferase carboxylating, EC 2.4.2.19
   H+ + PRPP + Quinolinate -> CO2 + PPi + Nicotinate ribonucleotide  (cytosol_0)
   Genes: Aliivibrio_salmonicida_A_A32_bc76__testmultiplegenomes.RAST.CDS.2455

Genes: Aliivibrio_salmonicida_A_A32_bc76__testmultiplegenomes.RAST.CDS.3249, Aliivibrio_salmonicida_A_A32_bc76__testmultiplegenomes.RAST.CDS.2698, Aliivibrio_salmonicida_A_A32_bc76__testmultiplegenomes.RAST.CDS.3248, Aliivibrio_salmonicida_A_A32_bc76__testmultiplegenomes.RAST.CDS.2296, Aliivibrio_salmonicida_A_A32_bc76__testmultiplegenomes.RAST.CDS.1834, Aliivibrio_salmonicida_A_A32_bc76__testmultiplegenomes.RAST.CDS.2343, Aliivibrio_salmonicida_A_A32_bc76__testmultiplegenomes.RAST.CDS.1097, Aliivibrio_salmonicida_A_A32_bc76__testmultiplegenomes.RAST.CDS.1096, Aliivibrio_salmonicida_A_A32_bc76__testmultiplegenomes.RAST.CDS.3546, Aliivibrio_salmonicida_A_A32_bc76__testmultiplegenomes.RAST.CDS.787, Aliivibrio_salmonicida_A_A32_bc76__testmultiplegenomes.RAST.CDS.45, Aliivibrio_salmonicida_A_A32_bc76__testmultiplegenomes.RAST.CDS.518, Aliivibrio_salmonicida_A_A32_bc76__testmultiplegenomes.RAST.CDS.2455, Aliivibrio_salmonicida_A_A32_bc76__testmultiplegenomes.RAST.CDS.3264, Aliivibrio_salmonicida_A_A32_bc76__testmultiplegenomes.RAST.CDS.3539, Aliivibrio_salmonicida_A_A32_bc76__testmultiplegenomes.RAST.CDS.506, Aliivibrio_salmonicida_A_A32_bc76__testmultiplegenomes.RAST.CDS.1509, Aliivibrio_salmonicida_A_A32_bc76__testmultiplegenomes.RAST.CDS.2664, Aliivibrio_salmonicida_A_A32_bc76__testmultiplegenomes.RAST.CDS.2663, Aliivibrio_salmonicida_A_A32_bc76__testmultiplegenomes.RAST.CDS.2367, Aliivibrio_salmonicida_A_A32_bc76__testmultiplegenomes.RAST.CDS.3265

Subsystem: Nicotinate and nicotinamide metabolism